# Phenylalanine metabolism - Rossellomorea sp. DA94
KEGG pathway rod00360
Organism: Rossellomorea sp. DA94 (Prokaryotes > Bacteria > Bacilli > Rossellomorea)
Projected from a reference pathway through KEGG orthologs, so not all of it need apply to this organism.
Only part of this genome's gene assignments is listed here.
Class: Metabolism > Amino acid metabolism

Reactions:
* Phenylacetyl-CoA => 2-(1,2-Epoxy-1,2-dihydrophenyl)acetyl-CoA. Phenylacetyl-CoA + Oxygen + NADPH + H+ <=> 2-(1,2-Epoxy-1,2-dihydrophenyl)acetyl-CoA + H2O + NADP+ (R09838, EC 1.14.13.149). Catalysed by ring-1,2-phenylacetyl-CoA epoxidase subunit PaaA: paaG (P8596_02275); ring-1,2-phenylacetyl-CoA epoxidase subunit PaaB: paaB (P8596_02280); ring-1,2-phenylacetyl-CoA epoxidase subunit PaaC: paaC (P8596_02285); ring-1,2-phenylacetyl-CoA epoxidase subunit PaaD: paaJ (P8596_02290).
* Phenylpyruvate <=> L-Phenylalanine. L-Phenylalanine + 2-Oxoglutarate <=> Phenylpyruvate + L-Glutamate (R00694, EC 2.6.1.1, 2.6.1.9). Catalysed by aspartate aminotransferase: P8596_14300; histidinol-phosphate aminotransferase: hisC (P8596_02390), hisC (P8596_14440).
* D-Phenylalanine <=> Phenylpyruvate. D-Phenylalanine + 2-Oxoglutarate <=> Phenylpyruvate + D-Glutamate (R01582, EC 2.6.1.21). Catalysed by D-alanine transaminase: dat (P8596_19170).
* L-Phenylalanine => 2-Phenylacetamide. L-Phenylalanine + Oxygen <=> 2-Phenylacetamide + CO2 (R00698, EC 1.11.1.21). Catalysed by catalase-peroxidase: katG (P8596_03960).
